AGORA2 Helicobacter pylori 35A: Pyrimidine catabolism
Organism: Helicobacter pylori 35A
7 reactions and 6 genes.
Reactions are grouped by the subsystem they have in other AGORA2 strains.

1. ATP:2-deoxy-5-hydroxymethylcytidine-5-diphosphate phosphotransferase (2DOHMC5DPT)
   2-Deoxy-5-hydroxymethylcytidine-5-diphosphate + ATP ⇌ 2-Deoxy-5-hydroxymethylcytidine-5-triphosphate + ADP  (cytoplasm)
   Genes: WP_000813733.1

2. Cytidine Deaminase (CYTD), EC 3.5.4.5
   Cytidine + Water + proton → Ammonium + Uridine  (cytoplasm)
   Genes: HMPREF4655_RS04945

3. Deoxycytidine Deaminase (DCYTD), EC 3.5.4.5
   Deoxycytidine + Water + proton → Deoxyuridine + Ammonium  (cytoplasm)
   Genes: HMPREF4655_RS04945

4. DUTP Diphosphatase (DUTPDP), EC 3.6.1.-, 3.6.1.23, 3.6.1.9
   dUTP + Water → dUMP + proton + Diphosphate  (cytoplasm)
   Genes: WP_000694160.1 or HMPREF4655_RS03530

5. 5-Nucleotidase (dUMP) (NTD1), EC 3.1.3.5, 3.1.3.89
   dUMP + Water → Deoxyuridine + hydrogenphosphate  (cytoplasm)
   Genes: HMPREF4655_RS05630

6. 5, 6-Dihydrouracil:NAD+ Oxidoreductase (r0236), EC 1.3.1.1
   5,6-dihydrouracil + Nicotinamide adenine dinucleotide → proton + Nicotinamide adenine dinucleotide - reduced + uracil  (cytoplasm)
   Genes: WP_000643475.1

7. 5, 6-Dihydrothymine:NAD+ Oxidoreductase (r0330), EC 1.3.1.1
   proton + Nicotinamide adenine dinucleotide - reduced + Thymine → 5,6-dihydrothymine + Nicotinamide adenine dinucleotide  (cytoplasm)
   Genes: WP_000643475.1